Pyrimidine metabolism in an organism or community that the file does not name (part 3 of 3)
Subsystem of cochliobolus_maize_leaf_community (niazchebuet/mazie_CH), a genome-scale metabolic model of an organism or community that the file does not name. It holds 184 reactions and 90 genes.
The model file names no subsystems; reactions are grouped by the subsystem or pathway that their identifiers have in BiGG, VMH, KEGG or MetaCyc, so a group may be only a fragment of its pathway.

99. dCTP aminohydrolase (R02325[q])
   H2O + dCTP -> Ammonia + dUTP  (q)

100. GTP cytidine 5'-phosphotransferase (R00517[p])
   Cytidine + GTP -> GDP + CMP  (compartment p)

101. GTP cytidine 5'-phosphotransferase (R00517[q])
   Cytidine + GTP -> CMP + GDP  (q)

102. UTP ammonia ligase (ADP-forming) (R00571[c])
   ATP + Ammonia + UTP -> ADP + Orthophosphate + CTP  (cytosol)
   Genes: GRMZM2G153058

103. UTP ammonia ligase (ADP-forming) (R00571[d])
   ATP + Ammonia + UTP -> ADP + Orthophosphate + CTP  (d)
   Genes: GRMZM2G153058

104. hydrogen-carbonate L-glutamine amido-ligase (ADP-forming, carbamate-phosphorylating) (R00575[m])
   H2O + 2 ATP + HCO3 + Gln -> Carbamoyl Phosphate + 2 ADP + Orthophosphate + Glt  (mitochondrion)
   Genes: GRMZM2G147450

105. hydrogen-carbonate L-glutamine amido-ligase (ADP-forming, carbamate-phosphorylating) (R00575[p])
   H2O + 2 ATP + HCO3 + Gln -> Orthophosphate + 2 ADP + Glt + Carbamoyl Phosphate  (compartment p)
   Genes: GRMZM2G147450

106. carbamoyl-phosphate L-aspartate carbamoyltransferase (R01397[p])
   Carbamoyl Phosphate + L-Aspartate -> Carbamyul-L-Aspartate + Orthophosphate  (compartment p)
   Genes: GRMZM2G080380

107. (S)-dihydroorotate amidohydrolase (R01993[p])
   Carbamyul-L-Aspartate -> H2O + (S)-Dihydroorotate  (compartment p)
   Genes: GRMZM2G173413 or GRMZM2G021704

108. (S)-dihydroorotate fumarate oxidoreductase (R01867[p])
   Fum + (S)-Dihydroorotate -> Suc + Orotate  (compartment p)
   Genes: NP_001142101 or NP_001152058

109. (S)-dihydroorotate quinone oxidoreductase (R01868[p])
   Quinone + (S)-Dihydroorotate <-> Hydroquinone + Orotate  (compartment p)
   Genes: GRMZM2G043776

110. Orotidine-5'-phosphate diphosphate phospho-alpha-D-ribosyl-transferase (R01870[p])
   5-Phospho-Alpha-D-Ribose 1-Diphosphate + Orotate -> Diphosphate + Orotidine 5'-Phosphate  (compartment p)
   Genes: GRMZM2G109472

111. orotidine-5'-phosphate carboxy-lyase (UMP-forming) (R00965[p])
   Orotidine 5'-Phosphate -> CO2 + UMP  (compartment p)
   Genes: GRMZM2G109472

112. hydrogen-carbonate L-glutamine amido-ligase (ADP-forming, carbamate-phosphorylating) (R00575[n])
   HCO3 + H2O + 2 ATP + Gln -> Carbamoyl Phosphate + Glt + 2 ADP + Orthophosphate  (nucleus)
   Genes: GRMZM2G147450

113. hydrogen-carbonate L-glutamine amido-ligase (ADP-forming, carbamate-phosphorylating) (R00575[q])
   HCO3 + H2O + 2 ATP + Gln -> Orthophosphate + 2 ADP + Carbamoyl Phosphate + Glt  (q)
   Genes: GRMZM2G147450

114. carbamoyl-phosphate L-aspartate carbamoyltransferase (R01397[q])
   L-Aspartate + Carbamoyl Phosphate -> Carbamyul-L-Aspartate + Orthophosphate  (q)
   Genes: GRMZM2G080380

115. (S)-dihydroorotate amidohydrolase (R01993[q])
   Carbamyul-L-Aspartate -> H2O + (S)-Dihydroorotate  (q)
   Genes: GRMZM2G173413 or GRMZM2G021704

116. (S)-dihydroorotate quinone oxidoreductase (R01868[q])
   Quinone + (S)-Dihydroorotate <-> Hydroquinone + Orotate  (q)
   Genes: GRMZM2G043776

117. Orotidine-5'-phosphate diphosphate phospho-alpha-D-ribosyl-transferase (R01870[q])
   Orotate + 5-Phospho-Alpha-D-Ribose 1-Diphosphate -> Diphosphate + Orotidine 5'-Phosphate  (q)
   Genes: GRMZM2G109472

118. orotidine-5'-phosphate carboxy-lyase (UMP-forming) (R00965[q])
   Orotidine 5'-Phosphate -> CO2 + UMP  (q)
   Genes: GRMZM2G109472

119. Uridine triphosphate pyrophosphohydrolase (R00662[c])
   H2O + UTP -> Diphosphate + UMP  (cytosol)
   Genes: GRMZM2G020295

120. Uridine triphosphate pyrophosphohydrolase (R00662[m])
   UTP + H2O -> UMP + Diphosphate  (mitochondrion)
   Genes: GRMZM2G020295

121. Uridine triphosphate pyrophosphohydrolase (R00662[x])
   UTP + H2O -> UMP + Diphosphate  (compartment x)
   Genes: GRMZM2G020295

122. Uridine triphosphate pyrophosphohydrolase (R00662[d])
   H2O + UTP -> Diphosphate + UMP  (d)
   Genes: GRMZM2G020295

123. Uridine triphosphate pyrophosphohydrolase (R00662[n])
   UTP + H2O -> UMP + Diphosphate  (nucleus)
   Genes: GRMZM2G020295

124. Uridine triphosphate pyrophosphohydrolase (R00662[s])
   UTP + H2O -> UMP + Diphosphate  (compartment s)
   Genes: GRMZM2G020295

125. Uridine 5'-monophosphate phosphohydrolase (R00963[s])
   H2O + UMP -> Uridine + Orthophosphate  (compartment s)
   Genes: GRMZM2G102404 or GRMZM2G037379

126. Cytosine aminohydrolase (R00974[q])
   Cytosine + H2O -> Ammonia + Uracil  (q)

127. ATP thymidine 5'-phosphotransferase (R01567[c])
   Thymidine + ATP <-> dTMP + ADP  (cytosol)
   Genes: GRMZM2G048821

128. ATP thymidine 5'-phosphotransferase (R01567[m])
   Thymidine + ATP <-> dTMP + ADP  (mitochondrion)
   Genes: GRMZM2G048821

129. ATP thymidine 5'-phosphotransferase (R01567[x])
   Thymidine + ATP <-> dTMP + ADP  (compartment x)
   Genes: GRMZM2G048821

130. ATP thymidine 5'-phosphotransferase (R01567[d])
   Thymidine + ATP <-> dTMP + ADP  (d)
   Genes: GRMZM2G048821

131. ATP thymidine 5'-phosphotransferase (R01567[n])
   Thymidine + ATP <-> dTMP + ADP  (nucleus)
   Genes: GRMZM2G048821

132. ATP thymidine 5'-phosphotransferase (R01567[s])
   Thymidine + ATP <-> dTMP + ADP  (compartment s)
   Genes: GRMZM2G048821

133. dCMP aminohydrolase (R01663[m])
   dCMP + H2O <-> dUMP + Ammonia  (mitochondrion)
   Genes: GRMZM2G124091 or GRMZM5G840909

134. dCMP aminohydrolase (R01663[x])
   dCMP + H2O <-> dUMP + Ammonia  (compartment x)
   Genes: GRMZM2G124091 or GRMZM5G840909

135. dCMP aminohydrolase (R01663[n])
   dCMP + H2O <-> dUMP + Ammonia  (nucleus)
   Genes: GRMZM2G124091 or GRMZM5G840909

136. ATP dCMP phosphotransferase (R01665[m])
   ATP + dCMP <-> dCDP + ADP  (mitochondrion)
   Genes: GRMZM2G067453 or GRMZM2G079944 or GRMZM5G801436 or GRMZM2G079944 or GRMZM2G149281 or GRMZM5G801436 or GRMZM2G149281

137. ATP dCMP phosphotransferase (R01665[x])
   ATP + dCMP <-> dCDP + ADP  (compartment x)
   Genes: GRMZM2G067453 or GRMZM2G079944 or GRMZM5G801436 or GRMZM2G079944 or GRMZM2G149281 or GRMZM5G801436 or GRMZM2G149281

138. ATP dCMP phosphotransferase (R01665[n])
   ATP + dCMP <-> dCDP + ADP  (nucleus)
   Genes: GRMZM2G067453 or GRMZM2G079944 or GRMZM5G801436 or GRMZM2G079944 or GRMZM2G149281 or GRMZM5G801436 or GRMZM2G149281

139. (S)-dihydroorotate fumarate oxidoreductase (R01867[c])
   Fum + (S)-Dihydroorotate -> Suc + Orotate  (cytosol)
   Genes: NP_001142101 or NP_001152058

140. (S)-dihydroorotate quinone oxidoreductase (R01868[c])
   (S)-Dihydroorotate + Quinone <-> Orotate + Hydroquinone  (cytosol)
   Genes: GRMZM2G043776

141. (S)-dihydroorotate fumarate oxidoreductase (R01867[m])
   (S)-Dihydroorotate + Fum -> Orotate + Suc  (mitochondrion)
   Genes: NP_001142101 or NP_001152058

142. (S)-dihydroorotate quinone oxidoreductase (R01868[m])
   Quinone + (S)-Dihydroorotate <-> Hydroquinone + Orotate  (mitochondrion)
   Genes: GRMZM2G043776

143. (S)-dihydroorotate fumarate oxidoreductase (R01867[x])
   Fum + (S)-Dihydroorotate -> Suc + Orotate  (compartment x)
   Genes: NP_001142101 or NP_001152058

144. (S)-dihydroorotate quinone oxidoreductase (R01868[x])
   Quinone + (S)-Dihydroorotate <-> Hydroquinone + Orotate  (compartment x)
   Genes: GRMZM2G043776

145. (S)-dihydroorotate fumarate oxidoreductase (R01867[d])
   Fum + (S)-Dihydroorotate -> Suc + Orotate  (d)
   Genes: NP_001142101 or NP_001152058

146. (S)-dihydroorotate quinone oxidoreductase (R01868[d])
   Quinone + (S)-Dihydroorotate <-> Hydroquinone + Orotate  (d)
   Genes: GRMZM2G043776

147. (S)-dihydroorotate fumarate oxidoreductase (R01867[n])
   (S)-Dihydroorotate + Fum -> Orotate + Suc  (nucleus)
   Genes: NP_001142101 or NP_001152058

148. (S)-dihydroorotate quinone oxidoreductase (R01868[n])
   Quinone + (S)-Dihydroorotate <-> Hydroquinone + Orotate  (nucleus)
   Genes: GRMZM2G043776

149. (S)-dihydroorotate fumarate oxidoreductase (R01867[s])
   Fum + (S)-Dihydroorotate -> Suc + Orotate  (compartment s)
   Genes: NP_001142101 or NP_001152058

150. (S)-dihydroorotate quinone oxidoreductase (R01868[s])
   Quinone + (S)-Dihydroorotate <-> Hydroquinone + Orotate  (compartment s)
   Genes: GRMZM2G043776

151. NADPH oxidized-thioredoxin oxidoreductase (R02016[c])
   H+ + NADPH + Ox-Thioredoxin -> NADP + Red-Thioredoxin  (cytosol)
   Genes: GRMZM2G158515 or GRMZM2G136522 or GRMZM5G841142 or GRMZM2G136522 or GRMZM2G164948 or GRMZM2G136522 or GRMZM5G889769 or GRMZM2G136522 or nrx1 or GRMZM2G136522 or GRMZM2G123776 or GRMZM5G841142 or GRMZM2G164948 or GRMZM5G841142 or GRMZM5G889769 or GRMZM5G841142 or nrx1 or GRMZM5G841142 or GRMZM2G123776 or GRMZM2G164948 or GRMZM5G889769 or GRMZM2G164948 or nrx1 or GRMZM2G164948 or GRMZM2G123776 or GRMZM5G889769 or nrx1 or GRMZM5G889769 or GRMZM2G123776 or nrx1 or GRMZM2G123776

152. NADPH oxidized-thioredoxin oxidoreductase (R02016[d])
   H+ + NADPH + Ox-Thioredoxin -> NADP + Red-Thioredoxin  (d)
   Genes: GRMZM2G158515 or GRMZM2G136522 or GRMZM5G841142 or GRMZM2G136522 or GRMZM2G164948 or GRMZM2G136522 or GRMZM5G889769 or GRMZM2G136522 or nrx1 or GRMZM2G136522 or GRMZM2G123776 or GRMZM5G841142 or GRMZM2G164948 or GRMZM5G841142 or GRMZM5G889769 or GRMZM5G841142 or nrx1 or GRMZM5G841142 or GRMZM2G123776 or GRMZM2G164948 or GRMZM5G889769 or GRMZM2G164948 or nrx1 or GRMZM2G164948 or GRMZM2G123776 or GRMZM5G889769 or nrx1 or GRMZM5G889769 or GRMZM2G123776 or nrx1 or GRMZM2G123776

153. 2'-Deoxyuridine 5'-diphosphate oxidized-thioredoxin 2'-oxidoreductase (R02018[p])
   Red-Thioredoxin + UDP -> H2O + Ox-Thioredoxin + dUDP  (compartment p)
   Genes: GRMZM2G304362 or GRMZM2G323679

154. ATP dUDP phosphotransferase (R02331[p])
   ATP + dUDP -> ADP + dUTP  (compartment p)
   Genes: GRMZM2G095302 or GRMZM2G050994 or GRMZM2G095302 or GRMZM2G163679 or GRMZM2G095302 or GRMZM2G023191 or GRMZM2G095302 or GRMZM2G142967 or GRMZM2G095302 or GRMZM2G029926 or GRMZM2G095302 or GRMZM2G179854 or GRMZM2G095302 or GRMZM2G097084 or GRMZM2G095302 or GRMZM2G165083 or GRMZM2G095302 or GRMZM2G013478 or GRMZM2G095302 or GRMZM2G107616 or GRMZM2G095302 or GRMZM2G125893 or GRMZM2G095302 or ndk1 or GRMZM2G095302 or GRMZM5G833747 or GRMZM2G095302 or GRMZM2G060464 or GRMZM2G095302 or GRMZM2G106099 or GRMZM2G095302 or GRMZM2G001524 or GRMZM2G095302 or GRMZM2G178576 or GRMZM2G050994 or GRMZM2G163679 or GRMZM2G050994 or GRMZM2G023191 or GRMZM2G050994 or GRMZM2G142967 or GRMZM2G050994 or GRMZM2G029926 or GRMZM2G050994 or GRMZM2G179854 or GRMZM2G050994 or GRMZM2G097084 or GRMZM2G050994 or GRMZM2G165083 or GRMZM2G050994 or GRMZM2G013478 or GRMZM2G050994 or GRMZM2G107616 or GRMZM2G050994 or GRMZM2G125893 or GRMZM2G050994 or ndk1 or GRMZM2G050994 or GRMZM5G833747 or GRMZM2G050994 or GRMZM2G060464 or GRMZM2G050994 or GRMZM2G106099 or GRMZM2G050994 or GRMZM2G001524 or GRMZM2G050994 or GRMZM2G178576 or GRMZM2G163679 or GRMZM2G023191 or GRMZM2G163679 or GRMZM2G142967 or GRMZM2G163679 or GRMZM2G029926 or GRMZM2G163679 or GRMZM2G179854 or GRMZM2G163679 or GRMZM2G097084 or GRMZM2G163679 or GRMZM2G165083 or GRMZM2G163679 or GRMZM2G013478 or GRMZM2G163679 or GRMZM2G107616 or GRMZM2G163679 or GRMZM2G125893 or GRMZM2G163679 or ndk1 or GRMZM2G163679 or GRMZM5G833747 or GRMZM2G163679 or GRMZM2G060464 or GRMZM2G163679 or GRMZM2G106099 or GRMZM2G163679 or GRMZM2G001524 or GRMZM2G163679 or GRMZM2G178576 or GRMZM2G023191 or GRMZM2G142967 or GRMZM2G023191 or GRMZM2G029926 or GRMZM2G023191 or GRMZM2G179854 or GRMZM2G023191 or GRMZM2G097084 or GRMZM2G023191 or GRMZM2G165083 or GRMZM2G023191 or GRMZM2G013478 or GRMZM2G023191 or GRMZM2G107616 or GRMZM2G023191 or GRMZM2G125893 or GRMZM2G023191 or ndk1 or GRMZM2G023191 or GRMZM5G833747 or GRMZM2G023191 or GRMZM2G060464 or GRMZM2G023191 or GRMZM2G106099 or GRMZM2G023191 or GRMZM2G001524 or GRMZM2G023191 or GRMZM2G178576 or GRMZM2G142967 or GRMZM2G029926 or GRMZM2G142967 or GRMZM2G179854 or GRMZM2G142967 or GRMZM2G097084 or GRMZM2G142967 or GRMZM2G165083 or GRMZM2G142967 or GRMZM2G013478 or GRMZM2G142967 or GRMZM2G107616 or GRMZM2G142967 or GRMZM2G125893 or GRMZM2G142967 or ndk1 or GRMZM2G142967 or GRMZM5G833747 or GRMZM2G142967 or GRMZM2G060464 or GRMZM2G142967 or GRMZM2G106099 or GRMZM2G142967 or GRMZM2G001524 or GRMZM2G142967 or GRMZM2G178576 or GRMZM2G029926 or GRMZM2G179854 or GRMZM2G029926 or GRMZM2G097084 or GRMZM2G029926 or GRMZM2G165083 or GRMZM2G029926 or GRMZM2G013478 or GRMZM2G029926 or GRMZM2G107616 or GRMZM2G029926 or GRMZM2G125893 or GRMZM2G029926 or ndk1 or GRMZM2G029926 or GRMZM5G833747 or GRMZM2G029926 or GRMZM2G060464 or GRMZM2G029926 or GRMZM2G106099 or GRMZM2G029926 or GRMZM2G001524 or GRMZM2G029926 or GRMZM2G178576 or GRMZM2G179854 or GRMZM2G097084 or GRMZM2G179854 or GRMZM2G165083 or GRMZM2G179854 or GRMZM2G013478 or GRMZM2G179854 or GRMZM2G107616 or GRMZM2G179854 or GRMZM2G125893 or GRMZM2G179854 or ndk1 or GRMZM2G179854 or GRMZM5G833747 or GRMZM2G179854 or GRMZM2G060464 or GRMZM2G179854 or GRMZM2G106099 or GRMZM2G179854 or GRMZM2G001524 or GRMZM2G179854 or GRMZM2G178576 or GRMZM2G097084 or GRMZM2G165083 or GRMZM2G097084 or GRMZM2G013478 or GRMZM2G097084 or GRMZM2G107616 or GRMZM2G097084 or GRMZM2G125893 or GRMZM2G097084 or ndk1 or GRMZM2G097084 or GRMZM5G833747 or GRMZM2G097084 or GRMZM2G060464 or GRMZM2G097084 or GRMZM2G106099 or GRMZM2G097084 or GRMZM2G001524 or GRMZM2G097084 or GRMZM2G178576 or GRMZM2G165083 or GRMZM2G013478 or GRMZM2G165083 or GRMZM2G107616 or GRMZM2G165083 or GRMZM2G125893 or GRMZM2G165083 or ndk1 or GRMZM2G165083 or GRMZM5G833747 or GRMZM2G165083 or GRMZM2G060464 or GRMZM2G165083 or GRMZM2G106099 or GRMZM2G165083 or GRMZM2G001524 or GRMZM2G165083 or GRMZM2G178576 or GRMZM2G013478 or GRMZM2G107616 or GRMZM2G013478 or GRMZM2G125893 or GRMZM2G013478 or ndk1 or GRMZM2G013478 or GRMZM5G833747 or GRMZM2G013478 or GRMZM2G060464 or GRMZM2G013478 or GRMZM2G106099 or GRMZM2G013478 or GRMZM2G001524 or GRMZM2G013478 or GRMZM2G178576 or GRMZM2G107616 or GRMZM2G125893 or GRMZM2G107616 or ndk1 or GRMZM2G107616 or GRMZM5G833747 or GRMZM2G107616 or GRMZM2G060464 or GRMZM2G107616 or GRMZM2G106099 or GRMZM2G107616 or GRMZM2G001524 or GRMZM2G107616 or GRMZM2G178576 or GRMZM2G125893 or ndk1 or GRMZM2G125893 or GRMZM5G833747 or GRMZM2G125893 or GRMZM2G060464 or GRMZM2G125893 or GRMZM2G106099 or GRMZM2G125893 or GRMZM2G001524 or GRMZM2G125893 or GRMZM2G178576 or ndk1 or GRMZM5G833747 or ndk1 or GRMZM2G060464 or ndk1 or GRMZM2G106099 or ndk1 or GRMZM2G001524 or ndk1 or GRMZM2G178576 or GRMZM5G833747 or GRMZM2G060464 or GRMZM5G833747 or GRMZM2G106099 or GRMZM5G833747 or GRMZM2G001524 or GRMZM5G833747 or GRMZM2G178576 or GRMZM2G060464 or GRMZM2G106099 or GRMZM2G060464 or GRMZM2G001524 or GRMZM2G060464 or GRMZM2G178576 or GRMZM2G106099 or GRMZM2G001524 or GRMZM2G106099 or GRMZM2G178576 or GRMZM2G001524 or GRMZM2G178576 or GRMZM2G013478

155. 5,6-Dihydrouracil amidohydrolase (R02269[c])
   H2O + 5,6-Dihydrouracil -> 3-Ureido-Propionate  (cytosol)
   Genes: GRMZM2G020002

156. N-Carbamoyl-beta-alanine amidohydrolase (R00905[c])
   3-Ureido-Propionate + H2O -> Ammonia + B-Alanine + CO2  (cytosol)
   Genes: GRMZM2G077673

157. 5,6-Dihydrouracil amidohydrolase (R02269[p])
   H2O + 5,6-Dihydrouracil -> 3-Ureido-Propionate  (compartment p)
   Genes: GRMZM2G020002

158. N-Carbamoyl-beta-alanine amidohydrolase (R00905[p])
   3-Ureido-Propionate + H2O -> CO2 + B-Alanine + Ammonia  (compartment p)
   Genes: GRMZM2G077673

159. 5,6-Dihydrouracil amidohydrolase (R02269[d])
   H2O + 5,6-Dihydrouracil -> 3-Ureido-Propionate  (d)
   Genes: GRMZM2G020002

160. N-Carbamoyl-beta-alanine amidohydrolase (R00905[d])
   3-Ureido-Propionate + H2O -> Ammonia + B-Alanine + CO2  (d)
   Genes: GRMZM2G077673

161. ATP dUDP phosphotransferase (R02331[q])
   ATP + dUDP -> ADP + dUTP  (q)
   Genes: GRMZM2G095302 or GRMZM2G050994 or GRMZM2G095302 or GRMZM2G163679 or GRMZM2G095302 or GRMZM2G023191 or GRMZM2G095302 or GRMZM2G142967 or GRMZM2G095302 or GRMZM2G029926 or GRMZM2G095302 or GRMZM2G179854 or GRMZM2G095302 or GRMZM2G097084 or GRMZM2G095302 or GRMZM2G165083 or GRMZM2G095302 or GRMZM2G013478 or GRMZM2G095302 or GRMZM2G107616 or GRMZM2G095302 or GRMZM2G125893 or GRMZM2G095302 or ndk1 or GRMZM2G095302 or GRMZM5G833747 or GRMZM2G095302 or GRMZM2G060464 or GRMZM2G095302 or GRMZM2G106099 or GRMZM2G095302 or GRMZM2G001524 or GRMZM2G095302 or GRMZM2G178576 or GRMZM2G050994 or GRMZM2G163679 or GRMZM2G050994 or GRMZM2G023191 or GRMZM2G050994 or GRMZM2G142967 or GRMZM2G050994 or GRMZM2G029926 or GRMZM2G050994 or GRMZM2G179854 or GRMZM2G050994 or GRMZM2G097084 or GRMZM2G050994 or GRMZM2G165083 or GRMZM2G050994 or GRMZM2G013478 or GRMZM2G050994 or GRMZM2G107616 or GRMZM2G050994 or GRMZM2G125893 or GRMZM2G050994 or ndk1 or GRMZM2G050994 or GRMZM5G833747 or GRMZM2G050994 or GRMZM2G060464 or GRMZM2G050994 or GRMZM2G106099 or GRMZM2G050994 or GRMZM2G001524 or GRMZM2G050994 or GRMZM2G178576 or GRMZM2G163679 or GRMZM2G023191 or GRMZM2G163679 or GRMZM2G142967 or GRMZM2G163679 or GRMZM2G029926 or GRMZM2G163679 or GRMZM2G179854 or GRMZM2G163679 or GRMZM2G097084 or GRMZM2G163679 or GRMZM2G165083 or GRMZM2G163679 or GRMZM2G013478 or GRMZM2G163679 or GRMZM2G107616 or GRMZM2G163679 or GRMZM2G125893 or GRMZM2G163679 or ndk1 or GRMZM2G163679 or GRMZM5G833747 or GRMZM2G163679 or GRMZM2G060464 or GRMZM2G163679 or GRMZM2G106099 or GRMZM2G163679 or GRMZM2G001524 or GRMZM2G163679 or GRMZM2G178576 or GRMZM2G023191 or GRMZM2G142967 or GRMZM2G023191 or GRMZM2G029926 or GRMZM2G023191 or GRMZM2G179854 or GRMZM2G023191 or GRMZM2G097084 or GRMZM2G023191 or GRMZM2G165083 or GRMZM2G023191 or GRMZM2G013478 or GRMZM2G023191 or GRMZM2G107616 or GRMZM2G023191 or GRMZM2G125893 or GRMZM2G023191 or ndk1 or GRMZM2G023191 or GRMZM5G833747 or GRMZM2G023191 or GRMZM2G060464 or GRMZM2G023191 or GRMZM2G106099 or GRMZM2G023191 or GRMZM2G001524 or GRMZM2G023191 or GRMZM2G178576 or GRMZM2G142967 or GRMZM2G029926 or GRMZM2G142967 or GRMZM2G179854 or GRMZM2G142967 or GRMZM2G097084 or GRMZM2G142967 or GRMZM2G165083 or GRMZM2G142967 or GRMZM2G013478 or GRMZM2G142967 or GRMZM2G107616 or GRMZM2G142967 or GRMZM2G125893 or GRMZM2G142967 or ndk1 or GRMZM2G142967 or GRMZM5G833747 or GRMZM2G142967 or GRMZM2G060464 or GRMZM2G142967 or GRMZM2G106099 or GRMZM2G142967 or GRMZM2G001524 or GRMZM2G142967 or GRMZM2G178576 or GRMZM2G029926 or GRMZM2G179854 or GRMZM2G029926 or GRMZM2G097084 or GRMZM2G029926 or GRMZM2G165083 or GRMZM2G029926 or GRMZM2G013478 or GRMZM2G029926 or GRMZM2G107616 or GRMZM2G029926 or GRMZM2G125893 or GRMZM2G029926 or ndk1 or GRMZM2G029926 or GRMZM5G833747 or GRMZM2G029926 or GRMZM2G060464 or GRMZM2G029926 or GRMZM2G106099 or GRMZM2G029926 or GRMZM2G001524 or GRMZM2G029926 or GRMZM2G178576 or GRMZM2G179854 or GRMZM2G097084 or GRMZM2G179854 or GRMZM2G165083 or GRMZM2G179854 or GRMZM2G013478 or GRMZM2G179854 or GRMZM2G107616 or GRMZM2G179854 or GRMZM2G125893 or GRMZM2G179854 or ndk1 or GRMZM2G179854 or GRMZM5G833747 or GRMZM2G179854 or GRMZM2G060464 or GRMZM2G179854 or GRMZM2G106099 or GRMZM2G179854 or GRMZM2G001524 or GRMZM2G179854 or GRMZM2G178576 or GRMZM2G097084 or GRMZM2G165083 or GRMZM2G097084 or GRMZM2G013478 or GRMZM2G097084 or GRMZM2G107616 or GRMZM2G097084 or GRMZM2G125893 or GRMZM2G097084 or ndk1 or GRMZM2G097084 or GRMZM5G833747 or GRMZM2G097084 or GRMZM2G060464 or GRMZM2G097084 or GRMZM2G106099 or GRMZM2G097084 or GRMZM2G001524 or GRMZM2G097084 or GRMZM2G178576 or GRMZM2G165083 or GRMZM2G013478 or GRMZM2G165083 or GRMZM2G107616 or GRMZM2G165083 or GRMZM2G125893 or GRMZM2G165083 or ndk1 or GRMZM2G165083 or GRMZM5G833747 or GRMZM2G165083 or GRMZM2G060464 or GRMZM2G165083 or GRMZM2G106099 or GRMZM2G165083 or GRMZM2G001524 or GRMZM2G165083 or GRMZM2G178576 or GRMZM2G013478 or GRMZM2G107616 or GRMZM2G013478 or GRMZM2G125893 or GRMZM2G013478 or ndk1 or GRMZM2G013478 or GRMZM5G833747 or GRMZM2G013478 or GRMZM2G060464 or GRMZM2G013478 or GRMZM2G106099 or GRMZM2G013478 or GRMZM2G001524 or GRMZM2G013478 or GRMZM2G178576 or GRMZM2G107616 or GRMZM2G125893 or GRMZM2G107616 or ndk1 or GRMZM2G107616 or GRMZM5G833747 or GRMZM2G107616 or GRMZM2G060464 or GRMZM2G107616 or GRMZM2G106099 or GRMZM2G107616 or GRMZM2G001524 or GRMZM2G107616 or GRMZM2G178576 or GRMZM2G125893 or ndk1 or GRMZM2G125893 or GRMZM5G833747 or GRMZM2G125893 or GRMZM2G060464 or GRMZM2G125893 or GRMZM2G106099 or GRMZM2G125893 or GRMZM2G001524 or GRMZM2G125893 or GRMZM2G178576 or ndk1 or GRMZM5G833747 or ndk1 or GRMZM2G060464 or ndk1 or GRMZM2G106099 or ndk1 or GRMZM2G001524 or ndk1 or GRMZM2G178576 or GRMZM5G833747 or GRMZM2G060464 or GRMZM5G833747 or GRMZM2G106099 or GRMZM5G833747 or GRMZM2G001524 or GRMZM5G833747 or GRMZM2G178576 or GRMZM2G060464 or GRMZM2G106099 or GRMZM2G060464 or GRMZM2G001524 or GRMZM2G060464 or GRMZM2G178576 or GRMZM2G106099 or GRMZM2G001524 or GRMZM2G106099 or GRMZM2G178576 or GRMZM2G001524 or GRMZM2G178576 or GRMZM2G013478

162. ATP pseudouridine 5'-phosphotransferase (R03315[p])
   Pseudouridine + ATP -> ADP + Pseudouridine 5'-Phosphate  (compartment p)

163. uracil hydro-lyase (adding D-ribose 5-phosphate pseudouridine-5'-phosphate-forming) (R01055[p])
   Pseudouridine 5'-Phosphate + H2O -> Uracil + D-Ribose 5-Phosphate  (compartment p)
   Genes: GRMZM2G096553 or GRMZM2G173137 or GRMZM2G096553 or GRMZM2G459702 or GRMZM2G096553 or GRMZM2G151200 or GRMZM2G096553 or GRMZM2G050765 or GRMZM2G096553 or GRMZM2G147335 or GRMZM2G096553 or GRMZM2G095782 or GRMZM2G096553 or IDP2361 or GRMZM2G096553 or GRMZM2G046088 or GRMZM2G096553 or AC216010.3_FGP001 or GRMZM2G096553 or GRMZM2G315806 or GRMZM2G096553 or GRMZM2G018080 or GRMZM2G096553 or GRMZM2G158261 or GRMZM2G096553 or GRMZM2G065552 or GRMZM2G096553 or GRMZM2G043948 or GRMZM2G096553 or GRMZM2G100497 or GRMZM2G173137 or GRMZM2G459702 or GRMZM2G173137 or GRMZM2G151200 or GRMZM2G173137 or GRMZM2G050765 or GRMZM2G173137 or GRMZM2G147335 or GRMZM2G173137 or GRMZM2G095782 or GRMZM2G173137 or IDP2361 or GRMZM2G173137 or GRMZM2G046088 or GRMZM2G173137 or AC216010.3_FGP001 or GRMZM2G173137 or GRMZM2G315806 or GRMZM2G173137 or GRMZM2G018080 or GRMZM2G173137 or GRMZM2G158261 or GRMZM2G173137 or GRMZM2G065552 or GRMZM2G173137 or GRMZM2G043948 or GRMZM2G173137 or GRMZM2G100497 or GRMZM2G459702 or GRMZM2G151200 or GRMZM2G459702 or GRMZM2G050765 or GRMZM2G459702 or GRMZM2G147335 or GRMZM2G459702 or GRMZM2G095782 or GRMZM2G459702 or IDP2361 or GRMZM2G459702 or GRMZM2G046088 or GRMZM2G459702 or AC216010.3_FGP001 or GRMZM2G459702 or GRMZM2G315806 or GRMZM2G459702 or GRMZM2G018080 or GRMZM2G459702 or GRMZM2G158261 or GRMZM2G459702 or GRMZM2G065552 or GRMZM2G459702 or GRMZM2G043948 or GRMZM2G459702 or GRMZM2G100497 or GRMZM2G151200 or GRMZM2G050765 or GRMZM2G151200 or GRMZM2G147335 or GRMZM2G151200 or GRMZM2G095782 or GRMZM2G151200 or IDP2361 or GRMZM2G151200 or GRMZM2G046088 or GRMZM2G151200 or AC216010.3_FGP001 or GRMZM2G151200 or GRMZM2G315806 or GRMZM2G151200 or GRMZM2G018080 or GRMZM2G151200 or GRMZM2G158261 or GRMZM2G151200 or GRMZM2G065552 or GRMZM2G151200 or GRMZM2G043948 or GRMZM2G151200 or GRMZM2G100497 or GRMZM2G050765 or GRMZM2G147335 or GRMZM2G050765 or GRMZM2G095782 or GRMZM2G050765 or IDP2361 or GRMZM2G050765 or GRMZM2G046088 or GRMZM2G050765 or AC216010.3_FGP001 or GRMZM2G050765 or GRMZM2G315806 or GRMZM2G050765 or GRMZM2G018080 or GRMZM2G050765 or GRMZM2G158261 or GRMZM2G050765 or GRMZM2G065552 or GRMZM2G050765 or GRMZM2G043948 or GRMZM2G050765 or GRMZM2G100497 or GRMZM2G147335 or GRMZM2G095782 or GRMZM2G147335 or IDP2361 or GRMZM2G147335 or GRMZM2G046088 or GRMZM2G147335 or AC216010.3_FGP001 or GRMZM2G147335 or GRMZM2G315806 or GRMZM2G147335 or GRMZM2G018080 or GRMZM2G147335 or GRMZM2G158261 or GRMZM2G147335 or GRMZM2G065552 or GRMZM2G147335 or GRMZM2G043948 or GRMZM2G147335 or GRMZM2G100497 or GRMZM2G095782 or IDP2361 or GRMZM2G095782 or GRMZM2G046088 or GRMZM2G095782 or AC216010.3_FGP001 or GRMZM2G095782 or GRMZM2G315806 or GRMZM2G095782 or GRMZM2G018080 or GRMZM2G095782 or GRMZM2G158261 or GRMZM2G095782 or GRMZM2G065552 or GRMZM2G095782 or GRMZM2G043948 or GRMZM2G095782 or GRMZM2G100497 or IDP2361 or GRMZM2G046088 or IDP2361 or AC216010.3_FGP001 or IDP2361 or GRMZM2G315806 or IDP2361 or GRMZM2G018080 or IDP2361 or GRMZM2G158261 or IDP2361 or GRMZM2G065552 or IDP2361 or GRMZM2G043948 or IDP2361 or GRMZM2G100497 or GRMZM2G046088 or AC216010.3_FGP001 or GRMZM2G046088 or GRMZM2G315806 or GRMZM2G046088 or GRMZM2G018080 or GRMZM2G046088 or GRMZM2G158261 or GRMZM2G046088 or GRMZM2G065552 or GRMZM2G046088 or GRMZM2G043948 or GRMZM2G046088 or GRMZM2G100497 or AC216010.3_FGP001 or GRMZM2G315806 or AC216010.3_FGP001 or GRMZM2G018080 or AC216010.3_FGP001 or GRMZM2G158261 or AC216010.3_FGP001 or GRMZM2G065552 or AC216010.3_FGP001 or GRMZM2G043948 or AC216010.3_FGP001 or GRMZM2G100497 or GRMZM2G315806 or GRMZM2G018080 or GRMZM2G315806 or GRMZM2G158261 or GRMZM2G315806 or GRMZM2G065552 or GRMZM2G315806 or GRMZM2G043948 or GRMZM2G315806 or GRMZM2G100497 or GRMZM2G018080 or GRMZM2G158261 or GRMZM2G018080 or GRMZM2G065552 or GRMZM2G018080 or GRMZM2G043948 or GRMZM2G018080 or GRMZM2G100497 or GRMZM2G158261 or GRMZM2G065552 or GRMZM2G158261 or GRMZM2G043948 or GRMZM2G158261 or GRMZM2G100497 or GRMZM2G065552 or GRMZM2G043948 or GRMZM2G065552 or GRMZM2G100497 or GRMZM2G043948 or GRMZM2G100497

164. ATP pseudouridine 5'-phosphotransferase (R03315[q])
   Pseudouridine + ATP -> ADP + Pseudouridine 5'-Phosphate  (q)

165. uracil hydro-lyase (adding D-ribose 5-phosphate pseudouridine-5'-phosphate-forming) (R01055[q])
   Pseudouridine 5'-Phosphate + H2O -> Uracil + D-Ribose 5-Phosphate  (q)
   Genes: GRMZM2G096553 or GRMZM2G173137 or GRMZM2G096553 or GRMZM2G459702 or GRMZM2G096553 or GRMZM2G151200 or GRMZM2G096553 or GRMZM2G050765 or GRMZM2G096553 or GRMZM2G147335 or GRMZM2G096553 or GRMZM2G095782 or GRMZM2G096553 or IDP2361 or GRMZM2G096553 or GRMZM2G046088 or GRMZM2G096553 or AC216010.3_FGP001 or GRMZM2G096553 or GRMZM2G315806 or GRMZM2G096553 or GRMZM2G018080 or GRMZM2G096553 or GRMZM2G158261 or GRMZM2G096553 or GRMZM2G065552 or GRMZM2G096553 or GRMZM2G043948 or GRMZM2G096553 or GRMZM2G100497 or GRMZM2G173137 or GRMZM2G459702 or GRMZM2G173137 or GRMZM2G151200 or GRMZM2G173137 or GRMZM2G050765 or GRMZM2G173137 or GRMZM2G147335 or GRMZM2G173137 or GRMZM2G095782 or GRMZM2G173137 or IDP2361 or GRMZM2G173137 or GRMZM2G046088 or GRMZM2G173137 or AC216010.3_FGP001 or GRMZM2G173137 or GRMZM2G315806 or GRMZM2G173137 or GRMZM2G018080 or GRMZM2G173137 or GRMZM2G158261 or GRMZM2G173137 or GRMZM2G065552 or GRMZM2G173137 or GRMZM2G043948 or GRMZM2G173137 or GRMZM2G100497 or GRMZM2G459702 or GRMZM2G151200 or GRMZM2G459702 or GRMZM2G050765 or GRMZM2G459702 or GRMZM2G147335 or GRMZM2G459702 or GRMZM2G095782 or GRMZM2G459702 or IDP2361 or GRMZM2G459702 or GRMZM2G046088 or GRMZM2G459702 or AC216010.3_FGP001 or GRMZM2G459702 or GRMZM2G315806 or GRMZM2G459702 or GRMZM2G018080 or GRMZM2G459702 or GRMZM2G158261 or GRMZM2G459702 or GRMZM2G065552 or GRMZM2G459702 or GRMZM2G043948 or GRMZM2G459702 or GRMZM2G100497 or GRMZM2G151200 or GRMZM2G050765 or GRMZM2G151200 or GRMZM2G147335 or GRMZM2G151200 or GRMZM2G095782 or GRMZM2G151200 or IDP2361 or GRMZM2G151200 or GRMZM2G046088 or GRMZM2G151200 or AC216010.3_FGP001 or GRMZM2G151200 or GRMZM2G315806 or GRMZM2G151200 or GRMZM2G018080 or GRMZM2G151200 or GRMZM2G158261 or GRMZM2G151200 or GRMZM2G065552 or GRMZM2G151200 or GRMZM2G043948 or GRMZM2G151200 or GRMZM2G100497 or GRMZM2G050765 or GRMZM2G147335 or GRMZM2G050765 or GRMZM2G095782 or GRMZM2G050765 or IDP2361 or GRMZM2G050765 or GRMZM2G046088 or GRMZM2G050765 or AC216010.3_FGP001 or GRMZM2G050765 or GRMZM2G315806 or GRMZM2G050765 or GRMZM2G018080 or GRMZM2G050765 or GRMZM2G158261 or GRMZM2G050765 or GRMZM2G065552 or GRMZM2G050765 or GRMZM2G043948 or GRMZM2G050765 or GRMZM2G100497 or GRMZM2G147335 or GRMZM2G095782 or GRMZM2G147335 or IDP2361 or GRMZM2G147335 or GRMZM2G046088 or GRMZM2G147335 or AC216010.3_FGP001 or GRMZM2G147335 or GRMZM2G315806 or GRMZM2G147335 or GRMZM2G018080 or GRMZM2G147335 or GRMZM2G158261 or GRMZM2G147335 or GRMZM2G065552 or GRMZM2G147335 or GRMZM2G043948 or GRMZM2G147335 or GRMZM2G100497 or GRMZM2G095782 or IDP2361 or GRMZM2G095782 or GRMZM2G046088 or GRMZM2G095782 or AC216010.3_FGP001 or GRMZM2G095782 or GRMZM2G315806 or GRMZM2G095782 or GRMZM2G018080 or GRMZM2G095782 or GRMZM2G158261 or GRMZM2G095782 or GRMZM2G065552 or GRMZM2G095782 or GRMZM2G043948 or GRMZM2G095782 or GRMZM2G100497 or IDP2361 or GRMZM2G046088 or IDP2361 or AC216010.3_FGP001 or IDP2361 or GRMZM2G315806 or IDP2361 or GRMZM2G018080 or IDP2361 or GRMZM2G158261 or IDP2361 or GRMZM2G065552 or IDP2361 or GRMZM2G043948 or IDP2361 or GRMZM2G100497 or GRMZM2G046088 or AC216010.3_FGP001 or GRMZM2G046088 or GRMZM2G315806 or GRMZM2G046088 or GRMZM2G018080 or GRMZM2G046088 or GRMZM2G158261 or GRMZM2G046088 or GRMZM2G065552 or GRMZM2G046088 or GRMZM2G043948 or GRMZM2G046088 or GRMZM2G100497 or AC216010.3_FGP001 or GRMZM2G315806 or AC216010.3_FGP001 or GRMZM2G018080 or AC216010.3_FGP001 or GRMZM2G158261 or AC216010.3_FGP001 or GRMZM2G065552 or AC216010.3_FGP001 or GRMZM2G043948 or AC216010.3_FGP001 or GRMZM2G100497 or GRMZM2G315806 or GRMZM2G018080 or GRMZM2G315806 or GRMZM2G158261 or GRMZM2G315806 or GRMZM2G065552 or GRMZM2G315806 or GRMZM2G043948 or GRMZM2G315806 or GRMZM2G100497 or GRMZM2G018080 or GRMZM2G158261 or GRMZM2G018080 or GRMZM2G065552 or GRMZM2G018080 or GRMZM2G043948 or GRMZM2G018080 or GRMZM2G100497 or GRMZM2G158261 or GRMZM2G065552 or GRMZM2G158261 or GRMZM2G043948 or GRMZM2G158261 or GRMZM2G100497 or GRMZM2G065552 or GRMZM2G043948 or GRMZM2G065552 or GRMZM2G100497 or GRMZM2G043948 or GRMZM2G100497

166. 3-Ureidoisobutyrate amidohydrolase (R04666[c])
   3-Ureido-Isobutyrate + H2O -> 3-Aminoisobutyric Acid + Ammonia + CO2  (cytosol)
   Genes: GRMZM2G077673

167. 3-Ureidoisobutyrate amidohydrolase (R04666[m])
   3-Ureido-Isobutyrate + H2O -> 3-Aminoisobutyric Acid + CO2 + Ammonia  (mitochondrion)
   Genes: GRMZM2G077673

168. 3-Ureidoisobutyrate amidohydrolase (R04666[p])
   3-Ureido-Isobutyrate + H2O -> 3-Aminoisobutyric Acid + CO2 + Ammonia  (compartment p)
   Genes: GRMZM2G077673

169. 3-Ureidoisobutyrate amidohydrolase (R04666[x])
   3-Ureido-Isobutyrate + H2O -> 3-Aminoisobutyric Acid + CO2 + Ammonia  (compartment x)
   Genes: GRMZM2G077673

170. 3-Ureidoisobutyrate amidohydrolase (R04666[d])
   3-Ureido-Isobutyrate + H2O -> 3-Aminoisobutyric Acid + Ammonia + CO2  (d)
   Genes: GRMZM2G077673

171. 3-Ureidoisobutyrate amidohydrolase (R04666[n])
   3-Ureido-Isobutyrate + H2O -> 3-Aminoisobutyric Acid + CO2 + Ammonia  (nucleus)
   Genes: GRMZM2G077673

172. 3-Ureidoisobutyrate amidohydrolase (R04666[s])
   3-Ureido-Isobutyrate + H2O -> CO2 + 3-Aminoisobutyric Acid + Ammonia  (compartment s)
   Genes: GRMZM2G077673

173. dCMP aminohydrolase (R01663[d])
   dCMP + H2O <-> dUMP + Ammonia  (d)
   Genes: GRMZM2G124091 or GRMZM5G840909

174. ATP deoxyuridine 5'-phosphotransferase (R02099[d])
   Deoxyuridine + ATP <-> ADP + dUMP  (d)
   Genes: GRMZM2G048821

175. dCMP aminohydrolase (R01663[s])
   dCMP + H2O <-> dUMP + Ammonia  (compartment s)
   Genes: GRMZM2G124091 or GRMZM5G840909

176. ATP deoxyuridine 5'-phosphotransferase (R02099[s])
   Deoxyuridine + ATP <-> ADP + dUMP  (compartment s)
   Genes: GRMZM2G048821

177. 2'-Deoxycytidine 5'-monophosphate phosphohydrolase (R01664[d])
   H2O + dCMP -> Deoxycytidine + Orthophosphate  (d)
   Genes: GRMZM2G102404 or GRMZM2G037379

178. Deoxycytidine aminohydrolase (R02485[d])
   H2O + Deoxycytidine <-> Ammonia + Deoxyuridine  (d)
   Genes: GRMZM2G380088

179. 2'-Deoxycytidine 5'-monophosphate phosphohydrolase (R01664[s])
   H2O + dCMP -> Deoxycytidine + Orthophosphate  (compartment s)
   Genes: GRMZM2G102404 or GRMZM2G037379

180. Deoxycytidine aminohydrolase (R02485[s])
   H2O + Deoxycytidine <-> Ammonia + Deoxyuridine  (compartment s)
   Genes: GRMZM2G380088

181. ATP dCMP phosphotransferase (R01665[d])
   ATP + dCMP <-> dCDP + ADP  (d)
   Genes: GRMZM2G067453 or GRMZM2G079944 or GRMZM5G801436 or GRMZM2G079944 or GRMZM2G149281 or GRMZM5G801436 or GRMZM2G149281

182. dCDP nucleotidohydrolase (R01667[d])
   H2O + dCDP -> Orthophosphate + dCMP  (d)

183. ATP dCMP phosphotransferase (R01665[s])
   ATP + dCMP <-> dCDP + ADP  (compartment s)
   Genes: GRMZM2G067453 or GRMZM2G079944 or GRMZM5G801436 or GRMZM2G079944 or GRMZM2G149281 or GRMZM5G801436 or GRMZM2G149281

184. dCDP nucleotidohydrolase (R01667[s])
   H2O + dCDP -> Orthophosphate + dCMP  (compartment s)